Fatty acid elongation in Leuconostoc kimchii (strain IMSNU 11154 / KCTC 2386 / IH25)
Subsystem of Path2Models BMID000000141436, a genome-scale metabolic model of Leuconostoc kimchii (strain IMSNU 11154 / KCTC 2386 / IH25). It holds 1 reaction.
The model assigns no subsystems; reactions are grouped by the KEGG pathway of their KEGG reaction, so a group may be only a fragment of its pathway. Arrows are two-way because the pipeline did not curate directions.

1. Palmitoyl-CoA hydrolase, EC 3.1.2.2, 3.1.2.22
   H2O + palmitoyl-CoA <-> H(+) + palmitate + CoA  (intracellular)